Pyruvate metabolism in Achromobacter xylosoxidans
Subsystem of Achromobacter xylosoxidans GCA_016599195.1 (cristalzucsd/Achromobacter_xylosoxidans), a genome-scale metabolic model of Achromobacter xylosoxidans. It holds 10 reactions and 14 genes.
The model file names no subsystems; reactions are grouped by the subsystem or pathway that their identifiers have in BiGG, VMH, KEGG or MetaCyc, so a group may be only a fragment of its pathway.

- Acetate + ATP + CoA → Acetyl-CoA + Diphosphate + AMP in the cytoplasm. Acetyl-CoA synthetase (EC 6.2.1.1), encoded by G_MBK1978590__46__1 [MBK1978590.1] or G_MBK1978620__46__1 [MBK1978620.1] or G_MBK1978695__46__1 [MBK1978695.1] or G_MBK1979355__46__1 [MBK1979355.1].
- NAD+ + CoA + Acetaldehyde ⇌ H+ + Acetyl-CoA + NADH in the cytoplasm. Acetaldehyde dehydrogenase (acetylating) (EC 1.2.1.10), encoded by G_MBK1983080__46__1 [MBK1983080.1].
- Acetyl-CoA + Phosphate ⇌ Acetyl phosphate + CoA in the cytoplasm. Phosphotransacetylase (EC 2.3.1.8), encoded by G_MBK1978641__46__1 [MBK1978641.1] or G_MBK1982026__46__1 [MBK1982026.1] or G_MBK1981882__46__1 [MBK1981882.1] or G_MBK1978641__46__1 [MBK1978641.1] or G_MBK1982026__46__1 [MBK1982026.1] or G_MBK1981882__46__1 [MBK1981882.1].
- Acetate + ATP ⇌ Acetyl phosphate + ADP in the cytoplasm. Acetate kinase (EC 2.7.2.15, 2.7.2.1), encoded by G_MBK1981871__46__1 [MBK1981871.1] or G_MBK1981871__46__1 [MBK1981871.1].
- 2 Flavodoxin semi oxidized + Pyruvate + CoA ⇌ 2 Flavodoxin reduced + H+ + Acetyl-CoA + CO2 in the cytoplasm. Pyruvate synthase, no gene assigned.
- NAD+ + Ethanol ⇌ H+ + NADH + Acetaldehyde in the cytoplasm. Alcohol dehydrogenase (ethanol) (EC 1.1.1.71, 1.1.1.1), encoded by G_MBK1983080__46__1 [MBK1983080.1] or G_MBK1981794__46__1 [MBK1981794.1] or G_MBK1979939__46__1 [MBK1979939.1].
- H+ + Oxaloacetate → Pyruvate + CO2 in the cytoplasm. Oxaloacetate decarboxylase (EC 4.1.1.3, 1.1.1.38, 1.1.1.40), encoded by G_MBK1981675__46__1 [MBK1981675.1].
- Pyruvate + CoA → Acetyl-CoA + Formate in the cytoplasm. Pyruvate formate lyase (EC 2.3.1.54), no gene assigned.
- H+ + Formate → Hydrogen + CO2 in the cytoplasm. Formate-hydrogen lyase, encoded by G_MBK1978484__46__1 [MBK1978484.1]. Closed in the default model.
- NAD+ + D-Lactate ⇌ H+ + Pyruvate + NADH in the cytoplasm. D-lactate dehydrogenase (EC 1.1.1.28), encoded by G_MBK1979368__46__1 [MBK1979368.1].

Genes: G_MBK1983080__46__1, G_MBK1978590__46__1, G_MBK1978620__46__1, G_MBK1978695__46__1, G_MBK1979355__46__1, G_MBK1978641__46__1, G_MBK1982026__46__1, G_MBK1981882__46__1, G_MBK1981871__46__1, G_MBK1981794__46__1, G_MBK1979939__46__1, G_MBK1978484__46__1, G_MBK1981675__46__1, G_MBK1979368__46__1